Cofactor and Prosthetic Group Biosynthesis in Bibersteinia trehalosi USDA-ARS-USMARC-192
Subsystem of KBase model GCF_000347595.1, a genome-scale metabolic model of Bibersteinia trehalosi USDA-ARS-USMARC-192. It holds 6 reactions and 4 genes.
The model file names no subsystems; reactions are grouped by the subsystem or pathway that their identifiers have in BiGG, VMH, KEGG or MetaCyc, so a group may be only a fragment of its pathway.

1. Biotin synthase (rxn08180_c0), EC 2.8.1.6
   S-Adenosyl-L-methionine + S + Dethiobiotin => L-Methionine + H+ + BIOT + 5'-Deoxyadenosine  (cytosol)
   Genes: WQG_RS09240

2. 2C-methyl-D-erythritol 2,4 cyclodiphosphate dehydratase (rxn05293_c0)
   NADH + H+ + 2-C-methyl-D-erythritol2-4-cyclodiphosphate => H2O + NAD + 1-Hydroxy-2-methyl-2-butenyl 4-diphosphate  (cytosol)
   Genes: WQG_RS03775

3. protoporphyrinogen oxidase (anaerobic) (rxn09180_c0), EC 1.3.3.4
   3 Fumarate + ProtoporphyrinogenIX <=> 3 Succinate + Protoporphyrin  (cytosol)
   Genes: WQG_RS10500

4. S-adenosylmethione:2-demethylmenaquinone methyltransferase (rxn10094_c0)
   S-Adenosyl-L-methionine + 2-Demethylmenaquinone 8 => S-Adenosyl-homocysteine + H+ + Menaquinone 8  (cytosol)
   Genes: WQG_RS07470

5. 4-amino-2-methyl-5-phosphomethylpyrimidine synthetase (rxn08131_c0)
   H2O + NAD + AIR => NADH + 2 Formate + 4 H+ + 4-Amino-5-phosphomethyl-2-methylpyrimidine  (cytosol)

6. thiazole phosphate synthesis (rxn09310_c0)
   ATP + L-Tyrosine + L-Cysteine + 1-deoxy-D-xylulose5-phosphate => H2O + CO2 + PPi + AMP + L-Alanine + 2 H+ + 4-Methyl-5--2-phosphoethyl-thiazole + 4-Hydroxy-benzylalcohol  (cytosol)

Genes: WQG_RS09240, WQG_RS03775, WQG_RS10500, WQG_RS07470